# Cardiolipin Biosynthesis CL(15:0/18:0/i-21:0/24:0) (PW305560)

Organism: Mus musculus
Category: Metabolic
Propagated by homology from PW223585

## Reactions among these elements
1. Dihydroxyacetone phosphate + NADH => Glycerol 3-phosphate + NAD; enzyme: Glycerol-3-phosphate dehydrogenase [NAD(+)], cytoplasmic (Gpd1)
2. CDP-DG(15:0/15:0) + Glycerol 3-phosphate => PGP(15:0/15:0) + Cytidine monophosphate; enzyme: CDP-diacylglycerol--glycerol-3-phosphate 3-phosphatidyltransferase, mitochondrial

## Proteins
Glycerol-3-phosphate dehydrogenase [NAD(+)], cytoplasmic (Gpd1, P13707); Glycerol-3-phosphate dehydrogenase [NAD(+)], cytoplasmic (Gpd1, Q5DTS5); 1-Acyl-sn-glycerol-3-phosphate acyltransferase epsilon (Agpat5, Q9D1E8); 1-acyl-sn-glycerol-3-phosphate acyltransferase epsilon (Agpat5, Q8CGN6); Phosphatidate cytidylyltransferase 2 (Cds2, Q99L43); Phosphatidate cytidylyltransferase 2 (Cds2, Q6NSU1); CDP-diacylglycerol--glycerol-3-phosphate 3-phosphatidyltransferase, mitochondrial (Pgs1, Q8BHF7); CDP-diacylglycerol--glycerol-3-phosphate 3-phosphatidyltransferase, mitochondrial (Pgs1, Q8R4R7); Phosphatidylglycerophosphatase and protein-tyrosine phosphatase 1 (Ptpmt1, Q66GT5); Phosphatidylglycerophosphatase and protein-tyrosine phosphatase 1 (Ptpmt1, Q9D622); Glycerol-3-phosphate acyltransferase; Cardiolipin synthase

## Genes in the diagram
Gpam, Crls1

## Metabolites
CDP-DG(15:0/15:0); Coenzyme A; Cytidine monophosphate; Cytidine triphosphate; Dihydroxyacetone phosphate; Glycerol 3-phosphate; Hydrogen Ion; LysoPA(15:0/0:0); NAD; NADH; Oleoyl-CoA; PA(15:0/15:0); PG(16:0/16:0); PGP(15:0/15:0); Phosphate; Pyrophosphate; Tetradecanoyl-CoA ; Water

## Summary
Cardiolipin (CL) is an important component of the inner mitochondrial membrane where it constitutes about 20% of the total lipid composition. It is essential for the optimal function of numerous enzymes that are involved in mitochondrial energy metabolism (Wikipedia). Cardiolipin biosynthesis occurs mainly in the mitochondria, but there also exists an alternative synthesis route for CDP-diacylglycerol that takes place in the endoplasmic reticulum. This second route may supplement this pathway. All membrane-localized enzymes are coloured dark green in the image. First, dihydroxyacetone phosphate (or glycerone phosphate) from glycolysis is used by the cytosolic enzyme glycerol-3-phosphate dehydrogenase [NAD(+)] to synthesize sn-glycerol 3-phosphate. Second, the mitochondrial outer membrane enzyme glycerol-3-phosphate acyltransferase esterifies an acyl-group to the sn-1 position of sn-glycerol 3-phosphate to form 1-acyl-sn-glycerol 3-phosphate (lysophosphatidic acid or LPA). Third, the enzyme 1-acyl-sn-glycerol-3-phosphate acyltransferase converts LPA into phosphatidic acid (PA or 1,2-diacyl-sn-glycerol 3-phosphate) by esterifying an acyl-group to the sn-2 position of the glycerol backbone. PA is then transferred to the inner mitochondrial membrane to continue cardiolipin synthesis. Fourth, magnesium-dependent phosphatidate cytidylyltransferase catalyzes the conversion of PA into CDP-diacylglycerol. Fifth, CDP-diacylglycerol--glycerol-3-phosphate 3-phosphatidyltransferase synthesizes phosphatidylglycerophosphate (PGP). Sixth, phosphatidylglycerophosphatase and protein-tyrosine phosphatase dephosphorylates PGP to form phosphatidylglycerol (PG). Last, cardiolipin synthase catalyzes the synthesis of cardiolipin by transferring a phosphatidyl group from a second CDP-diacylglycerol to PG. It requires a divalent metal cation cofactor.